# Cardiolipin Biosynthesis CL(i-12:0/a-13:0/i-19:0/22:0) (SMP0589337)

Organism: Rattus norvegicus
Category: Metabolite Pathway / Metabolic
Propagated by homology from SMP0357240

## Summary
Cardiolipin (CL) is an important component of the inner mitochondrial membrane where it constitutes about 20% of the total lipid composition. It is essential for the optimal function of numerous enzymes that are involved in mitochondrial energy metabolism (Wikipedia). Cardiolipin biosynthesis occurs mainly in the mitochondria, but there also exists an alternative synthesis route for CDP-diacylglycerol that takes place in the endoplasmic reticulum. This second route may supplement this pathway. All membrane-localized enzymes are coloured dark green in the image. First, dihydroxyacetone phosphate (or glycerone phosphate) from glycolysis is used by the cytosolic enzyme glycerol-3-phosphate dehydrogenase [NAD(+)] to synthesize sn-glycerol 3-phosphate. Second, the mitochondrial outer membrane enzyme glycerol-3-phosphate acyltransferase esterifies an acyl-group to the sn-1 position of sn-glycerol 3-phosphate to form 1-acyl-sn-glycerol 3-phosphate (lysophosphatidic acid or LPA). Third, the enzyme 1-acyl-sn-glycerol-3-phosphate acyltransferase converts LPA into phosphatidic acid (PA or 1,2-diacyl-sn-glycerol 3-phosphate) by esterifying an acyl-group to the sn-2 position of the glycerol backbone. PA is then transferred to the inner mitochondrial membrane to continue cardiolipin synthesis. Fourth, magnesium-dependent phosphatidate cytidylyltransferase catalyzes the conversion of PA into CDP-diacylglycerol. Fifth, CDP-diacylglycerol--glycerol-3-phosphate 3-phosphatidyltransferase synthesizes phosphatidylglycerophosphate (PGP). Sixth, phosphatidylglycerophosphatase and protein-tyrosine phosphatase dephosphorylates PGP to form phosphatidylglycerol (PG). Last, cardiolipin synthase catalyzes the synthesis of cardiolipin by transferring a phosphatidyl group from a second CDP-diacylglycerol to PG. It requires a divalent metal cation cofactor.

## References
PMID 15057822, PMID 22673903, PMID 15489334, PMID 15632090